Folate metabolism in Bacteroides vulgatus ERR2221276
Subsystem of AGORA2 Bacteroides vulgatus ERR2221276, a genome-scale metabolic model of Bacteroides vulgatus ERR2221276, version 2.01. It holds 25 reactions and 22 genes.

- chorismate + L-glutamine => 4-amino-4-deoxychorismate + L-glutamate in the cytosol. 4-amino-4-deoxychorismate synthase (EC 2.6.1.85), encoded by ERR2221276.contigs.RAST.CDS.3701 or ERR2221276.contigs.RAST.CDS.3701 or ERR2221276.contigs.RAST.CDS.4235.
- 4-amino-4-deoxychorismate => 4-Aminobenzoate + H+ + Pyruvate in the cytosol. 4-aminobenzoate synthase (EC 4.1.3.38), encoded by ERR2221276.contigs.RAST.CDS.4236.
- 2-Amino-4-hydroxy-6-hydroxymethyl-7,8-dihydropteridine + 4-Aminobenzoate => Dihydropteroate + H2O in the cytosol. dihydropteroate synthase (EC 2.5.1.15), encoded by ERR2221276.contigs.RAST.CDS.1226.
- ATP + Dihydropteroate + L-glutamate => ADP + 7,8-Dihydrofolate + H+ + phosphate in the cytosol. dihydrofolate synthase (EC 6.3.2.12), encoded by ERR2221276.contigs.RAST.CDS.4352 and ERR2221276.contigs.RAST.CDS.4352.
- 7,8-Dihydrofolate + NADP+ <=> Folate + NADPH in the cytosol. dihydrofolate reductase (EC 1.5.1.3), encoded by ERR2221276.contigs.RAST.CDS.2623 or ERR2221276.contigs.RAST.CDS.1116.
- 7,8-Dihydrofolate + H+ + NADPH <=> NADP+ + 5,6,7,8-Tetrahydrofolate in the cytosol. Dihydrofolate Reductase (EC 1.5.1.3), encoded by ERR2221276.contigs.RAST.CDS.2623 or ERR2221276.contigs.RAST.CDS.1116.
- ATP + L-glutamate + 5,6,7,8-Tetrahydrofolate => ADP + H+ + phosphate + Tetrahydrofolyl-[Glu](2) in the cytosol. TetrahydrofolateL-glutamate gamma-ligase (ADP-forming) (EC 6.3.2.17), encoded by ERR2221276.contigs.RAST.CDS.4352 and ERR2221276.contigs.RAST.CDS.4352.
- ATP + Formate + 5,6,7,8-Tetrahydrofolate => 10-Formyltetrahydrofolate + ADP + phosphate in the cytosol. Formate-Tetrahydrofolate Ligase (EC 6.3.2.17), encoded by ERR2221276.contigs.RAST.CDS.3834.
- 10-Formyltetrahydrofolate + ATP + 4 L-glutamate => 10-formyltetrahydrofolate-[Glu](5) + ADP + 3 H2O + H+ + phosphate in the cytosol. Folylpolyglutamate Synthetase (10Fthf) (EC 6.3.2.17), encoded by ERR2221276.contigs.RAST.CDS.4352 and ERR2221276.contigs.RAST.CDS.4352.
- 10-Formyltetrahydrofolate + H2O => Formate + H+ + 5,6,7,8-Tetrahydrofolate in the cytosol. formyltetrahydrofolate deformylase (EC 3.5.1.10), encoded by ERR2221276.contigs.RAST.CDS.626.
- 5-Formiminotetrahydrofolate + L-glutamate <=> N-Formimidoyl-L-glutamate + H+ + 5,6,7,8-Tetrahydrofolate in the cytosol. Glutamate formiminotransferase (EC 2.1.2.5) @ Glutamate formyltransferase, encoded by ERR2221276.contigs.RAST.CDS.2503.
- H2O + 5,10-Methenyltetrahydrofolate <=> 10-Formyltetrahydrofolate + H+ in the cytosol. Methenyltetrahydrofolate Cyclohydrolase (EC 3.5.4.9), encoded by ERR2221276.contigs.RAST.CDS.3834 or (ERR2221276.contigs.RAST.CDS.4220 and ERR2221276.contigs.RAST.CDS.4220).
- 2-Amino-4-hydroxy-6-hydroxymethyl-7,8-dihydropteridine diphosphate + 4-Aminobenzoate => Dihydropteroate + Diphosphate in the cytosol. dihydropteroate synthase (EC 2.5.1.15), encoded by ERR2221276.contigs.RAST.CDS.1226.
- 7,8-dihydroneopterin 3-triphosphate(4-) + 3 H2O => Dihydroneopterin + 2 H+ + 3 phosphate in the cytosol. alkaline phosphatase (Dihydroneopterin) (EC 3.1.3.1), encoded by ERR2221276.contigs.RAST.CDS.244 or ERR2221276.contigs.RAST.CDS.1912.
- Dihydroneopterin => 2-Amino-4-hydroxy-6-hydroxymethyl-7,8-dihydropteridine + glycolaldehyde in the cytosol. dihydroneopterin aldolase (EC 4.1.2.25), encoded by ERR2221276.contigs.RAST.CDS.98.
- 2-Amino-4-hydroxy-6-hydroxymethyl-7,8-dihydropteridine + ATP => 2-Amino-4-hydroxy-6-hydroxymethyl-7,8-dihydropteridine diphosphate + AMP + H+ in the cytosol. 2-amino-4-hydroxy-6-hydroxymethyldihydropteridine diphosphokinase (EC 2.7.6.3), encoded by ERR2221276.contigs.RAST.CDS.1520 or ERR2221276.contigs.RAST.CDS.1834.
- meso-2,6-Diaminoheptanedioate + H2O + NADP+ <=> H+ + L-2-Amino-6-oxopimelate + NADPH + Ammonium in the cytosol. Meso-diaminopimelate D-dehydrogenase (EC 1.4.1.16), encoded by ERR2221276.contigs.RAST.CDS.1987.
- 5-Formiminotetrahydrofolate + 2 H+ <=> 5,10-Methenyltetrahydrofolate + Ammonium in the cytosol. Formiminotetrahydrofolate Cyclodeaminase (Ec 4.3.1.4) (EC 3.2.1.18), encoded by ERR2221276.contigs.RAST.CDS.2501.
- 5,10-Methylenetetrahydrofolate + NADP+ <=> 5,10-Methenyltetrahydrofolate + NADPH in the cytosol. Methylenetetrahydrofolate Dehydrogenase (NADP) (EC 1.5.1.5), encoded by ERR2221276.contigs.RAST.CDS.4220 and ERR2221276.contigs.RAST.CDS.4220.
- 5-formyltetrahydrofolate(2-) + ATP => ADP + 5,10-Methenyltetrahydrofolate + phosphate in the cytosol. 5-Formethyltetrahydrofolate Cyclo-Ligase (EC 6.3.3.2), encoded by ERR2221276.contigs.RAST.CDS.993.
- 5-Methyltetrahydrofolate + NADP+ <=> 2 H+ + 5,10-Methylenetetrahydrofolate + NADPH in the cytosol. methylenetetrahydrofolate reductase NADPH2 (EC 1.5.1.20), encoded by ERR2221276.contigs.RAST.CDS.4596 or ERR2221276.contigs.RAST.CDS.3333.
- GTP + H2O => Formamidopyrimidine nucleoside triphosphate in the cytosol. GTP 7, 8-8, 9-Dihydrolase (EC 3.5.4.16), encoded by ERR2221276.contigs.RAST.CDS.727.
- Formamidopyrimidine nucleoside triphosphate + H2O => 2,5-Diaminopyrimidine nucleoside triphosphate + Formate + H+ in the cytosol. Formamidopyrimidine Nucleoside Triphosphate 7, 8-8, 9-Dihydrolase (EC 3.5.4.16), encoded by ERR2221276.contigs.RAST.CDS.727.
- 2,5-Diaminopyrimidine nucleoside triphosphate => 2,5-Diamino-6-(5-triphosphoryl-3,4-trihydroxy-2-oxopentyl)- amino-4-oxopyrimidine in the cytosol. GTP 7, 8-8, 9-Dihydrolase (EC 3.5.4.16), encoded by ERR2221276.contigs.RAST.CDS.727.
- 7,8-dihydroneopterin 3-triphosphate(4-) + H2O => 2,5-Diamino-6-(5-triphosphoryl-3,4-trihydroxy-2-oxopentyl)- amino-4-oxopyrimidine in the cytosol. 2-Amino-4-Hydroxy-6- (Erythro-1, 2, 3-Trihydroxypropyl) Dihydropteridine Triphosphate 7, 8-8, 9-Dihydrolase (EC 3.5.4.16), encoded by ERR2221276.contigs.RAST.CDS.727.